STARCH AND SUCROSE METABOLISM in an organism or community that the file does not name
Subsystem of reduced_model_CF_ZeLa_P6_Bio144 (LewisLabUCSD/iCHO3K), a genome-scale metabolic model of an organism or community that the file does not name. It holds 6 reactions and 8 genes.

reaction | equation | compartment | EC | gene rule | PMID
glycogen synthase (ggn -> glygn1) | 3 udpglucose + primed glycogenin (glycogenin-8[1,4-glc]) => 3 H+ + 3 udp c9h11n2o12p2 + glycogen, structure 1 (glycogenin-11[1,4-glc]) | cytosol | - | (Gyg1 and Gys2) or (Gyg1 and Gys1) | -
1,4-alpha-glucan branching enzyme (glygn1 -> glygn2) | glycogen, structure 1 (glycogenin-11[1,4-glc]) => glycogen, structure 2 (glycogenin-1,6-{7[1,4-glc], 4[1,4-glc]}) | cytosol | - | Gbe1 | -
Maltodextrin glucosidase (maltotriose), lysosome | h2o + maltotriose c18h32o16 => d-glucose + maltose c12h22o11 | lysosome | 3.2.1.20 | Gaa | -
alpha-glucosidase, lysosomal | h2o + maltose c12h22o11 => 2 d-glucose | lysosome | 3.2.1.20 | Gaa | -
Alpha-Amylase | h2o + maltotetraose => maltotriose c18h32o16 + d-glucose | extracellular space | - | LOC100766318 or LOC100767001 | -
UDPglucose 6-dehydrogenase | h2o + 2 NAD+ + udpglucose => 3 H+ + 2 NADH + udp-d-glucuronate | cytosol | 1.1.1.22 | LOC100767827 | -